Ubiquinone and other terpenoid-quinone biosynthesis in an organism or community that the file does not name
Subsystem of panAcidaminococcus (opencobra/cobratoolbox), a genome-scale metabolic model of an organism or community that the file does not name. It holds 13 reactions.

reaction | equation | compartment | EC | gene rule | PMID
CHRPL: Chorismate pyruvate lyase | chorismate -> 4-hydroxybenzoate + Pyruvate | cytosol | 4.1.3.40 | - | -
HBZOPT: Hydroxybenzoate octaprenyltransferase | 4-hydroxybenzoate + all-trans-Octaprenyl diphosphate -> 3-Octaprenyl-4-hydroxybenzoate + Diphosphate | cytosol | 2.5.1.39 | - | -
OPHBDC: Octaprenyl-hydroxybenzoate decarboxylase | 3-Octaprenyl-4-hydroxybenzoate + H+ -> 2-Octaprenylphenol + CO2 | cytosol | 4.1.1.98 | - | -
OPHHX3: 2-Octaprenylphenol hydroxylase (anaerobic) | 2-Octaprenylphenol + 2 ATP + 3 H2O + NAD+ -> 2-Octaprenyl-6-hydroxyphenol + 2 ADP + 3 H+ + NADH + 2 phosphate | cytosol | - | - | -
OHPHM: 2-octaprenyl-6-hydroxyphenol methylase | 2-Octaprenyl-6-hydroxyphenol + S-Adenosyl-L-methionine -> 2-Octaprenyl-6-methoxyphenol + S-Adenosyl-L-homocysteine + H+ | cytosol | 2.1.1.222 | - | -
OMPHHX3: 2-octaprenyl-6-methoxyphenol hydroxylase (anaerobic) | 2-Octaprenyl-6-methoxyphenol + 2 ATP + 3 H2O + NAD+ -> 2-Octaprenyl-6-methoxy-1,4-benzoquinol + 2 ADP + 3 H+ + NADH + 2 phosphate | cytosol | - | - | -
OMBZLM: 2-Octaprenyl-6-methoxy-benzoquinol methylase | 2-Octaprenyl-6-methoxy-1,4-benzoquinol + S-Adenosyl-L-methionine -> 2-Octaprenyl-3-methyl-6-methoxy- 1,4-benzoquinol + S-Adenosyl-L-homocysteine + H+ | cytosol | 2.1.1.201 | - | -
OMMBLHX3: 2-Octaprenyl-3-methyl-6-methoxy-1,4-benzoquinol hydroxylase (anaerobic) | 2-Octaprenyl-3-methyl-6-methoxy- 1,4-benzoquinol + 2 ATP + 3 H2O + NAD+ -> 2-Octaprenyl-3-methyl-5-hydroxy-6-methoxy-1,4-benzoquinol + 2 ADP + 3 H+ + NADH + 2 phosphate | cytosol | - | - | -
DMQMT: 3-Dimethylubiquinonol 3-methyltransferase | 2-Octaprenyl-3-methyl-5-hydroxy-6-methoxy-1,4-benzoquinol + S-Adenosyl-L-methionine -> S-Adenosyl-L-homocysteine + H+ + Ubiquinol-8 | cytosol | 2.1.1.64 | - | -
AMMQT7rev: S-adenosylmethione:2-demthylmenaquinone methyltransferase (menaquinone 7), reversed | S-Adenosyl-L-homocysteine + H+ + Menaquinone 7 -> 2-Demethylmenaquinone 7 + S-Adenosyl-L-methionine | cytosol | - | - | -
DHNAOT7: 1,4-dihydroxy-2-naphthoate polyprenyltransferase | 2-Demethylmenaquinone 7 + CO2 + NADH + Diphosphate -> 1,4-Dihydroxy-2-naphthoate + all-trans-Heptaprenyl diphosphate + NAD+ | cytosol | - | - | -
DHNAOT4: 1,4-dihydroxy-2-naphthoate octaprenyltransferase | 1,4-Dihydroxy-2-naphthoate + H+ + all-trans-Octaprenyl diphosphate -> 2-Demethylmenaquinol 8 + CO2 + Diphosphate | cytosol | 2.5.1.74 | - | -
AMMQT8r: S-adenosylmethione:2-demthylmenaquinone methyltransferase (menaquinone 8) | 2-Demethylmenaquinone 8 + S-Adenosyl-L-methionine <-> S-Adenosyl-L-homocysteine + H+ + Menaquinone 8 | cytosol | - | - | -